Pentose and glucuronate interconversions in Clostridium botulinum E3 str Alaska E43
Subsystem of AGORA2 Clostridium botulinum E3 str Alaska E43, a genome-scale metabolic model of Clostridium botulinum E3 str Alaska E43, version 2.01. It holds 11 reactions and 16 genes.

reaction | equation | compartment | EC | gene rule | PMID
ABNTHL: D-Arabinonate hydro-lyase | D-Arabinonate ⇌ 2-Dehydro-3-deoxy-D-xylonate + Water | cytosol | - | WP_012451601.1 | -
ABTOXy: L-arabinitol:NADP oxidoreductase | L-arabinitol + Nicotinamide adenine dinucleotide phosphate ⇌ L-arabinose + proton + Nicotinamide adenine dinucleotide phosphate - reduced | cytosol | 1.1.1.21 | CLH_RS08045 | -
ARAI: L-arabinose isomerase | L-arabinose ⇌ L-Ribulose | cytosol | 5.3.1.4 | WP_012450651.1 or WP_012449553.1 or CLH_RS07520 or CLH_RS13835 | -
DRIBI: D ribose aldose ketose isomerase | D-ribose ⇌ D-ribulose | cytosol | - | CLH_RS13255 | -
GLRNTPT: ATP:D-galacturonate 1-phosphotransferase | ATP + D-Galacturonate ⇌ ADP + D-Galacturonate 1-phosphate | cytosol | - | WP_003369232.1 or CLH_RS13765 | -
LCARRy: Lacaldehyde reductase (R-propane-1,2-diol forming), NADPH | proton + (R)-lactaldehyde + Nicotinamide adenine dinucleotide phosphate - reduced ⇌ (R)-propane-1,2-diol + Nicotinamide adenine dinucleotide phosphate | cytosol | 1.1.1.21 | CLH_RS06645 | -
RB5PE: L-ribulose-5-phosphate 3-epimerase | L-Ribulose 5-phosphate ⇌ L-Xylulose 5-phosphate | cytosol | 5.1.3.22, 5.-.-.- | 508767.5.1103_38.peg | -
RBP4E: L-ribulose-phosphate 4-epimerase | L-Ribulose 5-phosphate ⇌ D-xylulose 5-phosphate(2-) | cytosol | 5.1.3.4 | WP_012449464.1 or CLH_RS14515 | -
UCPGPT: UDP galactose:undecaprenyl-phosphate galactose phosphotransferase | Undecaprenyl phosphate + UDP-D-galactose(2-) ⇌ alpha-D-Galactosyl-diphosphoundecaprenol + UMP | cytosol | - | CLH_RS15460 | -
UDPGDr: UDPglucoseNAD+ oxidoreductase | Water + 2 Nicotinamide adenine dinucleotide + UDPglucose ⇌ 3 proton + 2 Nicotinamide adenine dinucleotide - reduced + UDP-D-glucuronate | cytosol | 1.1.1.22 | - | -
XYLI1: xylose isomerase | aldehydo-D-xylose ⇌ D-xylulose | cytosol | 5.3.1.5 | WP_003373738.1 or CLH_RS01870 | -